A KEGG organism pathway
Organism: Pantoea sp. SO10 (Prokaryotes > Bacteria > Enterobacteria > Pantoea)
The steps and any description are KEGG's general ones. This genome's genes are matched to them by orthology.

Reactions:
L-Glutamate => L-Glutamyl 5-phosphate. ATP + L-Glutamate <=> ADP + L-Glutamyl 5-phosphate (R00239, EC 2.7.2.11). Catalysed by glutamate 5-kinase: proB (FCN45_04255).
L-Glutamyl 5-phosphate => L-Glutamate 5-semialdehyde. L-Glutamate 5-semialdehyde + Orthophosphate + NADP+ <=> L-Glutamyl 5-phosphate + NADPH + H+ (R03313, EC 1.2.1.41). Catalysed by glutamate-5-semialdehyde dehydrogenase: proA (FCN45_04260).

Name of this pathway: Carbapenem biosynthesis - Pantoea sp. SO10
KEGG pathway pans00332
Class: Metabolism > Biosynthesis of other secondary metabolites
